Cardiolipin Biosynthesis CL(16:0/i-16:0/a-17:0/18:2(9Z,11Z)) (SMP0208613)

Organism: Homo sapiens
Category: Metabolite Pathway / Metabolic

Description
Cardiolipin (CL) is an important component of the inner mitochondrial membrane where it constitutes about 20% of the total lipid composition. It is essential for the optimal function of numerous enzymes that are involved in mitochondrial energy metabolism (Wikipedia). Cardiolipin biosynthesis occurs mainly in the mitochondria, but there also exists an alternative synthesis route for CDP-diacylglycerol that takes place in the endoplasmic reticulum. This second route may supplement this pathway. All membrane-localized enzymes are coloured dark green in the image. First, dihydroxyacetone phosphate (or glycerone phosphate) from glycolysis is used by the cytosolic enzyme glycerol-3-phosphate dehydrogenase [NAD(+)] to synthesize sn-glycerol 3-phosphate. Second, the mitochondrial outer membrane enzyme glycerol-3-phosphate acyltransferase esterifies an acyl-group to the sn-1 position of sn-glycerol 3-phosphate to form 1-acyl-sn-glycerol 3-phosphate (lysophosphatidic acid or LPA). Third, the enzyme 1-acyl-sn-glycerol-3-phosphate acyltransferase converts LPA into phosphatidic acid (PA or 1,2-diacyl-sn-glycerol 3-phosphate) by esterifying an acyl-group to the sn-2 position of the glycerol backbone. PA is then transferred to the inner mitochondrial membrane to continue cardiolipin synthesis. Fourth, magnesium-dependent phosphatidate cytidylyltransferase catalyzes the conversion of PA into CDP-diacylglycerol. Fifth, CDP-diacylglycerol--glycerol-3-phosphate 3-phosphatidyltransferase synthesizes phosphatidylglycerophosphate (PGP). Sixth, phosphatidylglycerophosphatase and protein-tyrosine phosphatase dephosphorylates PGP to form phosphatidylglycerol (PG). Last, cardiolipin synthase catalyzes the synthesis of cardiolipin by transferring a phosphatidyl group from a second CDP-diacylglycerol to PG. It requires a divalent metal cation cofactor.

Reactions among these elements
1. Dihydroxyacetone phosphate + NADH => Glycerol 3-phosphate + NAD; catalyst: Glycerol-3-phosphate dehydrogenase [NAD(+)], cytoplasmic (GPD1)

Proteins
Glycerol-3-phosphate dehydrogenase [NAD(+)], cytoplasmic (GPD1, P21695); 1-Acyl-sn-glycerol-3-phosphate acyltransferase epsilon (AGPAT5, Q9NUQ2); Phosphatidate cytidylyltransferase 2 (CDS2, O95674); CDP-diacylglycerol--glycerol-3-phosphate 3-phosphatidyltransferase, mitochondrial (PGS1, Q32NB8); Phosphatidylglycerophosphatase and protein-tyrosine phosphatase 1 (PTPMT1, Q8WUK0); Cardiolipin synthase (CRLS1, Q9UJA2); Glycerol-3-phosphate acyltransferase

Genes in the diagram
GPAM

Metabolites
CDP-DG(a-17:0/18:2(9Z,11Z)); Coenzyme A; Cytidine monophosphate; Cytidine triphosphate; Dihydroxyacetone phosphate; Glycerol 3-phosphate; Hydrogen Ion; Isohexadecanoyl-CoA; LysoPA(16:0/0:0); NAD; NADH; PG(16:0/16:0); Phosphate; Pyrophosphate; Water

References
PMID 16678169, PMID 21173190, PMID 22409430, PMID 16460752, PMID 24549054, PMID 7772607, PMID 14702039, PMID 17974005